One subsystem of Acinetobacter_sp._ADP1_SEED_model (yw595/SEED), a genome-scale metabolic model of Acinetobacter baylyi ADP1: 3 reactions and 3 genes.
The model file names no subsystems; reactions are grouped by the subsystem or pathway that their identifiers have in BiGG, VMH, KEGG or MetaCyc, so a group may be only a fragment of its pathway.

1. D-galactarate hydro-lyase, EC 4.2.1.42
   D-Mucic acid -> H2O + 5-Dehydro-4-deoxy-D-glucarate  (cytosol)
   Genes: peg.167

2. 5-Dehydro-4-deoxy-D-glucarate hydro-lyase (decarboxylating), EC 4.2.1.41
   H+ + 5-Dehydro-4-deoxy-D-glucarate -> H2O + CO2 + 2,5-Dioxopentanoate  (cytosol)
   Genes: peg.102

3. D-Glucarate hydro-lyase, EC 4.2.1.40
   D-Glucarate -> H2O + 5-Dehydro-4-deoxy-D-glucarate  (cytosol)
   Genes: peg.101

Subsystem: Ascorbate and aldarate metabolism